One subsystem of AGORA2 Streptococcus pneumoniae GA43380, a genome-scale metabolic model of Streptococcus pneumoniae GA43380, version 2.01: 122 reactions and 14 genes.

reaction | equation | compartment | EC | gene rule | PMID
14-methyl-hexa-decanoyl-ACP[acyl-carrier-protein] transferase | 14-methyl-hexa-decanoyl-ACP + CoA <=> acyl carrier protein + fa12coa,Anteiso-C17:0 CoA Anteisoheptadecanoyl-CoA | cytosol | 2.3.1.180 | SPAR78_RS05490 | -
2-methylbutanoyl-CoA[acyl-carrier-protein] transferase | 2-methylbutanoyl-CoA(4-) + acyl carrier protein <=> 2-methylbutanoyl-ACP,2-methylbutyryl-ACP + CoA | cytosol | 2.3.1.180 | SPAR78_RS05490 | -
12-methyl-tetra-decanoyl-ACP[acyl-carrier-protein] transferase | 12-methyl-tetra-decanoyl-ACP + CoA <=> acyl carrier protein + fa4coa,Anteiso-C15:0 CoA Anteisopentadecanoyl-CoA | cytosol | 2.3.1.180 | SPAR78_RS05490 | -
2-methylpropionyl-CoA[acyl-carrier-protein] transferase | acyl carrier protein + isobutyryl-CoA(4-) <=> 2-methylpropionyl-ACP,isobutyryl-ACP + CoA | cytosol | 2.3.1.180 | SPAR78_RS05490 | -
14-methyl-pentadecanoyl-ACP[acyl-carrier-protein] transferase | 14-methyl-pentadecanoyl-ACP + CoA <=> acyl carrier protein + fa6coa,Iso-C16:0 CoA Isohexadecanoyl-CoA | cytosol | 2.3.1.180 | SPAR78_RS05490 | -
15-methyl-hexa-decanoyl-ACP[acyl-carrier-protein] transferase | 15-methyl-hexa-decanoyl-ACP + CoA <=> acyl carrier protein + fa11coa, Iso-C17:0 CoA Isoheptadecanoyl-CoA | cytosol | 2.3.1.180 | SPAR78_RS05490 | -
13-methyl-tetra-decanoyl-ACP[acyl-carrier-protein] transferase | 13-methyl-tetra-decanoyl-ACP + CoA <=> acyl carrier protein + fa3coa,Iso-C15:0 CoA Isopentadecanoyl-CoA | cytosol | 2.3.1.180 | SPAR78_RS05490 | -
12-methyl-tridecanoyl-ACP[acyl-carrier-protein] transferase | 12-methyl-tridecanoyl-ACP + CoA <=> acyl carrier protein + fa1coa,Iso-C14:0 CoA Isotetradecanoyl-CoA | cytosol | 2.3.1.180 | SPAR78_RS05490 | -
3-methylbutanoyl-CoA[acyl-carrier-protein] transferase | acyl carrier protein + Isovaleryl-CoA <=> 3-methylbutanoyl-ACP,isovaleryl-ACP + CoA | cytosol | 2.3.1.180 | SPAR78_RS05490 | -
hexadecanoyl-ACP[acyl-carrier-protein] transferase | CoA + Palmitoyl-ACP (n-C16:0ACP) <=> acyl carrier protein + Palmitoyl-CoA (n-C16:0CoA) | cytosol | 2.3.1.180 | SPAR78_RS05490 | -
stearyl-ACP[acyl-carrier-protein] transferase | CoA + Octadecanoyl-ACP (n-C18:0ACP) <=> acyl carrier protein + Stearoyl-CoA (n-C18:0CoA) | cytosol | 2.3.1.180 | SPAR78_RS05490 | -
tetradecanoyl-ACP[acyl-carrier-protein] transferase | CoA + Myristoyl-ACP (n-C14:0ACP) <=> acyl carrier protein + Tetradecanoyl-CoA (n-C14:0CoA) | cytosol | 2.3.1.180 | SPAR78_RS05490 | -
myristoyl-1-acylglycerol-3-phosphate O-acyltransferase | 1-tetradecanoyl-sn-glycerol 3-phosphate + Tetradecanoyl-CoA (n-C14:0CoA) => CoA + 1,2-ditetradecanoyl-sn-glycerol 3-phosphate | cytosol | 2.3.1.51 | SPAR78_RS10660 | -
CDP-diacylglycerol synthetase (n-C14:0) | CTP + H+ + 1,2-ditetradecanoyl-sn-glycerol 3-phosphate => CDP-1,2-ditetradecanoylglycerol + Diphosphate | cytosol | 2.7.7.41 | SPAR78_RS04820 | -
Phosphatidylglycerol synthase (n-C14:0) | CDP-1,2-ditetradecanoylglycerol + Glycerol 3-phosphate => CMP + H+ + Phosphatidylglycerophosphate (ditetradecanoyl, n-C14:0) | cytosol | 2.7.8.5 | SPAR78_RS13720 | -
phosphatidylglycerol phosphate phosphatase (n-C14:0) | H2O + Phosphatidylglycerophosphate (ditetradecanoyl, n-C14:0) => Phosphatidylglycerol (ditetradecanoyl, n-C14:0) + phosphate | cytosol | 3.1.3.27 | SPAR78_RS12110 | -
myristoyl-cardiolipin synthase | 2 Phosphatidylglycerol (ditetradecanoyl, n-C14:0) <=> cardiolipin (tetratetradecanoyl, n-C14:0) + Glycerol | cytosol | 2.7.8.- | SPAR78_RS04525 | -
palmitoyl-cardiolipin synthase | 2 Phosphatidylglycerol (dihexadecanoyl, n-C16:0) <=> cardiolipin (tetrahexadecanoyl, n-C16:0) + Glycerol | cytosol | 2.7.8.- | SPAR78_RS04525 | -
stearoyl-cardiolipin synthase | 2 Phosphatidylglycerol (dioctadecanoyl, n-C18:0) <=> cardiolipin (tetraoctadecanoyl, n-C18:0) + Glycerol | cytosol | 2.7.8.- | SPAR78_RS04525 | -
anteisopentadecanoyl-cardiolipin synthase | 2 Phosphatidylglycerol (12-methyl-tetradecanoyl, anteiso-C15) <=> cardiolipin (12-methyl-tetradecanoyl, anteiso-C15) + Glycerol | cytosol | 2.7.8.- | SPAR78_RS04525 | -
anteisoheptadecanoyl-cardiolipin synthase | 2 Phosphatidylglycerol (14-methyl-hexadecanoyl, anteiso-C17) <=> cardiolipin (14-methyl-hexadecanoyl, anteiso-C17) + Glycerol | cytosol | 2.7.8.- | SPAR78_RS04525 | -
isotetradecanoyl-cardiolipin synthase | 2 Phosphatidylglycerol (12-methyltridecanoyl, iso-C14) <=> cardiolipin (12-methyl-tridecanoyl, iso-C14) + Glycerol | cytosol | 2.7.8.- | SPAR78_RS04525 | -
isopentadecanoyl-cardiolipin synthase | 2 Phosphatidylglycerol (13-methyltetradecanoyl, iso-C15) <=> cardiolipin (13-methyl-tetradecanoyl, iso-C15) + Glycerol | cytosol | 2.7.8.- | SPAR78_RS04525 | -
isohexadecanoyl-cardiolipin synthase | 2 Phosphatidylglycerol (14-methylpentadecanoyl, iso-C16) <=> cardiolipin (14-methyl-pentadecanoyl, iso-C16) + Glycerol | cytosol | 2.7.8.- | SPAR78_RS04525 | -
isoheptadecanoyl-cardiolipin synthase | 2 Phosphatidylglycerol (15-methyl-hexadecanoyl, iso-C17) <=> cardiolipin (15-methyl-hexadecanoyl, iso-C17) + Glycerol | cytosol | 2.7.8.- | SPAR78_RS04525 | -
Glycerol dehydrogenase | Glycerol + NAD+ => glycerone + H+ + NADH | cytosol | 1.1.1.6 | SPAR78_RS04785 | -
Glycerol Kinase | ATP + Glycerol => ADP + Glycerol 3-phosphate + H+ | cytosol | 2.7.1.30 | - | -
glycerol-3-phosphate acyltransferase (C12:0) | Dodecanoyl-ACP (n-C12:0ACP) + Glycerol 3-phosphate => 1-acyl-sn-glycerol 3-phosphate(2-) + acyl carrier protein | cytosol | 2.3.1.15 | SPAR78_RS10555 and SPAR78_RS03780 | -
1-tetradecanoyl-sn-glycerol 3-phosphate O-acyltransferase (n-C12:0) | 1-acyl-sn-glycerol 3-phosphate(2-) + Dodecanoyl-ACP (n-C12:0ACP) => acyl carrier protein + 1,2-didodecanoyl-sn-glycerol 3-phosphate | cytosol | 2.3.1.51 | SPAR78_RS10660 | -
CDP-diacylglycerol synthetase (n-C12:0) | CTP + H+ + 1,2-didodecanoyl-sn-glycerol 3-phosphate => CDP-1,2-didodecanoylglycerol + Diphosphate | cytosol | 2.7.7.41 | SPAR78_RS04820 | -
Phosphatidylglycerol synthase (n-C12:0) | CDP-1,2-didodecanoylglycerol + Glycerol 3-phosphate => CMP + H+ + Phosphatidylglycerophosphate (didodecanoyl, n-C12:0) | cytosol | 2.7.8.5 | SPAR78_RS13720 | -
phosphatidylglycerol phosphate phosphatase (n-C14:0) | H2O + Phosphatidylglycerophosphate (didodecanoyl, n-C12:0) => Phosphatidylglycerol (didodecanoyl, n-C12:0) + phosphate | cytosol | 3.1.3.27 | SPAR78_RS12110 | -
glycerol-3-phosphate acyltransferase (C14:0) | Glycerol 3-phosphate + Myristoyl-ACP (n-C14:0ACP) => 1-tetradecanoyl-sn-glycerol 3-phosphate + acyl carrier protein | cytosol | 2.3.1.15 | SPAR78_RS10555 and SPAR78_RS03780 | -
1-tetradecanoyl-sn-glycerol 3-phosphate O-acyltransferase (n-C14:0) | 1-tetradecanoyl-sn-glycerol 3-phosphate + Myristoyl-ACP (n-C14:0ACP) => acyl carrier protein + 1,2-ditetradecanoyl-sn-glycerol 3-phosphate | cytosol | 2.3.1.51 | SPAR78_RS10660 | -
glycerol-3-phosphate acyltransferase (C14:1) | Glycerol 3-phosphate + cis-tetradec-7-enoyl-[acyl-carrier protein] (n-C14:1) => 1-tetradec-7-enoyl-sn-glycerol 3-phosphate + acyl carrier protein | cytosol | 2.3.1.15 | SPAR78_RS03780 and SPAR78_RS10555 | -
1-tetradec-7-enoyl-sn-glycerol 3-phosphate O-acyltransferase (n-C14:1) | 1-tetradec-7-enoyl-sn-glycerol 3-phosphate + cis-tetradec-7-enoyl-[acyl-carrier protein] (n-C14:1) => acyl carrier protein + 1,2-ditetradec-7-enoyl-sn-glycerol 3-phosphate | cytosol | 2.3.1.51 | SPAR78_RS10660 | -
CDP-diacylglycerol synthetase (n-C14:1) | CTP + H+ + 1,2-ditetradec-7-enoyl-sn-glycerol 3-phosphate => CDP-1,2-ditetradec-7-enoylglycerol + Diphosphate | cytosol | 2.7.7.41 | SPAR78_RS04820 | -
Phosphatidylglycerol synthase (n-C14:1) | CDP-1,2-ditetradec-7-enoylglycerol + Glycerol 3-phosphate => CMP + H+ + Phosphatidylglycerophosphate (ditetradec-7-enoyl, n-C14:1) | cytosol | 2.7.8.5 | SPAR78_RS13720 | -
phosphatidylglycerol phosphate phosphatase (n-C14:1) | H2O + Phosphatidylglycerophosphate (ditetradec-7-enoyl, n-C14:1) => Phosphatidylglycerol (ditetradec-7-enoyl, n-C14:1) + phosphate | cytosol | 3.1.3.27 | SPAR78_RS12110 | -
glycerol-3-phosphate acyltransferase (C16:0) | Glycerol 3-phosphate + Palmitoyl-ACP (n-C16:0ACP) => 1-hexadecanoyl-sn-glycerol 3-phosphate + acyl carrier protein | cytosol | 2.3.1.15 | SPAR78_RS03780 and SPAR78_RS10555 | -
palmitoyl-1-acylglycerol-3-phosphate O-acyltransferase | 1-hexadecanoyl-sn-glycerol 3-phosphate + Palmitoyl-CoA (n-C16:0CoA) => CoA + 1,2-dihexadecanoyl-sn-glycerol 3-phosphate | cytosol | 2.3.1.51 | SPAR78_RS10660 | -
CDP-diacylglycerol synthetase (n-C16:0) | CTP + H+ + 1,2-dihexadecanoyl-sn-glycerol 3-phosphate => CDP-1,2-dihexadecanoylglycerol + Diphosphate | cytosol | 2.7.7.41 | SPAR78_RS04820 | -
Phosphatidylglycerol synthase (n-C16:0) | CDP-1,2-dihexadecanoylglycerol + Glycerol 3-phosphate => CMP + H+ + Phosphatidylglycerophosphate (dihexadecanoyl, n-C16:0) | cytosol | 2.7.8.5 | SPAR78_RS13720 | -
phosphatidylglycerol phosphate phosphatase (n-C16:0) | H2O + Phosphatidylglycerophosphate (dihexadecanoyl, n-C16:0) => Phosphatidylglycerol (dihexadecanoyl, n-C16:0) + phosphate | cytosol | 3.1.3.27 | SPAR78_RS12110 | -
1-hexadecanoyl-sn-glycerol 3-phosphate O-acyltransferase (n-C16:0) | 1-hexadecanoyl-sn-glycerol 3-phosphate + Palmitoyl-ACP (n-C16:0ACP) => acyl carrier protein + 1,2-dihexadecanoyl-sn-glycerol 3-phosphate | cytosol | 2.3.1.51 | SPAR78_RS10660 | -
glycerol-3-phosphate acyltransferase (C16:1) | Glycerol 3-phosphate + cis-hexadec-9-enoyl-[acyl-carrier protein] (n-C16:1) => 1-hexadec-9-enoyl-sn-glycerol 3-phosphate + acyl carrier protein | cytosol | 2.3.1.15 | SPAR78_RS03780 and SPAR78_RS10555 | -
1-hexadec-7-enoyl-sn-glycerol 3-phosphate O-acyltransferase (n-C16:1) | 1-hexadec-9-enoyl-sn-glycerol 3-phosphate + cis-hexadec-9-enoyl-[acyl-carrier protein] (n-C16:1) => acyl carrier protein + 1,2-dihexadec-9-enoyl-sn-glycerol 3-phosphate | cytosol | 2.3.1.51 | SPAR78_RS10660 | -
CDP-diacylglycerol synthetase (n-C16:1) | CTP + H+ + 1,2-dihexadec-9-enoyl-sn-glycerol 3-phosphate => CDP-1,2-dihexadec-9-enoylglycerol + Diphosphate | cytosol | 2.7.7.41 | SPAR78_RS04820 | -
Phosphatidylglycerol synthase (n-C16:1) | CDP-1,2-dihexadec-9-enoylglycerol + Glycerol 3-phosphate => CMP + H+ + Phosphatidylglycerophosphate (dihexadec-9-enoyl, n-C16:1) | cytosol | 2.7.8.5 | SPAR78_RS13720 | -
phosphatidylglycerol phosphate phosphatase (n-C16:1) | H2O + Phosphatidylglycerophosphate (dihexadec-9-enoyl, n-C16:1) => Phosphatidylglycerol (dihexadec-9-enoyl, n-C16:1) + phosphate | cytosol | 3.1.3.27 | SPAR78_RS12110 | -
glycerol-3-phosphate acyltransferase (C18:0) | Glycerol 3-phosphate + Octadecanoyl-ACP (n-C18:0ACP) => 1-octadecanoyl-sn-glycerol 3-phosphate + acyl carrier protein | cytosol | 2.3.1.15 | SPAR78_RS03780 and SPAR78_RS10555 | -
stearoyl-1-acylglycerol-3-phosphate O-acyltransferase | 1-octadecanoyl-sn-glycerol 3-phosphate + Stearoyl-CoA (n-C18:0CoA) => CoA + 1,2-dioctadecanoyl-sn-glycerol 3-phosphate | cytosol | 2.3.1.51 | SPAR78_RS10660 | -
CDP-diacylglycerol synthetase (n-C18:0) | CTP + H+ + 1,2-dioctadecanoyl-sn-glycerol 3-phosphate => CDP-1,2-dioctadecanoylglycerol + Diphosphate | cytosol | 2.7.7.41 | SPAR78_RS04820 | -
Phosphatidylglycerol synthase (n-C18:0) | CDP-1,2-dioctadecanoylglycerol + Glycerol 3-phosphate => CMP + H+ + Phosphatidylglycerophosphate (dioctadecanoyl, n-C18:0) | cytosol | 2.7.8.5 | SPAR78_RS13720 | -
phosphatidylglycerol phosphate phosphatase (n-C18:0) | H2O + Phosphatidylglycerophosphate (dioctadecanoyl, n-C18:0) => Phosphatidylglycerol (dioctadecanoyl, n-C18:0) + phosphate | cytosol | 3.1.3.27 | SPAR78_RS12110 | -
Phosphatidylserine syntase (n-C18:0) | CDP-1,2-dioctadecanoylglycerol + L-serine => CMP + H+ + phosphatidylserine (dioctadecanoyl, n-C18:0) | cytosol | 2.7.8.8 | - | -
Phosphatidylserine decarboxylase (n-C18:0) | H+ + phosphatidylserine (dioctadecanoyl, n-C18:0) => CO2 + phosphatidylethanolamine (dioctadecanoyl, n-C18:0) | cytosol | 4.1.1.65 | - | -
Phosphatidate phosphatase (n-C18:0) | H2O + 1,2-dioctadecanoyl-sn-glycerol 3-phosphate => 1,2-Diacyl-sn-glycerol (dioctadecanoyl, n-C18:0) + phosphate | cytosol | 3.1.3.4 | - | -
diacylglycerol kinase (n-C18:0) | 1,2-Diacyl-sn-glycerol (dioctadecanoyl, n-C18:0) + ATP => ADP + H+ + 1,2-dioctadecanoyl-sn-glycerol 3-phosphate | cytosol | 2.7.1.107 | SPAR78_RS08085 | -
1-octadecanoyl-sn-glycerol 3-phosphate O-acyltransferase (n-C18:0) | 1-octadecanoyl-sn-glycerol 3-phosphate + Octadecanoyl-ACP (n-C18:0ACP) => acyl carrier protein + 1,2-dioctadecanoyl-sn-glycerol 3-phosphate | cytosol | 2.3.1.51 | SPAR78_RS10660 | -
glycerol-3-phosphate acyltransferase (C18:1) | Glycerol 3-phosphate + cis-octadec-11-enoyl-[acyl-carrier protein] (n-C18:1) => 1-octadec-11-enoyl-sn-glycerol 3-phosphate + acyl carrier protein | cytosol | 2.3.1.15 | SPAR78_RS03780 and SPAR78_RS10555 | -
1-octadec-7-enoyl-sn-glycerol 3-phosphate O-acyltransferase (n-C18:1) | 1-octadec-11-enoyl-sn-glycerol 3-phosphate + cis-octadec-11-enoyl-[acyl-carrier protein] (n-C18:1) => acyl carrier protein + 1,2-dioctadec-11-enoyl-sn-glycerol 3-phosphate | cytosol | 2.3.1.51 | SPAR78_RS10660 | -
CDP-diacylglycerol synthetase (n-C18:1) | CTP + H+ + 1,2-dioctadec-11-enoyl-sn-glycerol 3-phosphate => CDP-1,2-dioctadec-11-enoylglycerol + Diphosphate | cytosol | 2.7.7.41 | SPAR78_RS04820 | -
Phosphatidylglycerol synthase (n-C18:1) | CDP-1,2-dioctadec-11-enoylglycerol + Glycerol 3-phosphate => CMP + H+ + Phosphatidylglycerophosphate (dioctadec-11-enoyl, n-C18:1) | cytosol | 2.7.8.5 | SPAR78_RS13720 | -
phosphatidylglycerol phosphate phosphatase (n-C18:1) | H2O + Phosphatidylglycerophosphate (dioctadec-11-enoyl, n-C18:1) => Phosphatidylglycerol (dioctadec-11-enoyl, n-C18:1) + phosphate | cytosol | 3.1.3.27 | SPAR78_RS12110 | -
anteisopentadecanoyl-glycerol-3-phosphate O-acyltransferase | fa4coa,Anteiso-C15:0 CoA Anteisopentadecanoyl-CoA + Glycerol 3-phosphate + H+ => 1-anteisopentadecanoyl-sn-glycerol 3-phosphate (12-methyl-tetradecanoyl, anteiso-C15) + CoA | cytosol | 2.3.1.15 | SPAR78_RS03780 and SPAR78_RS10555 | -
anteisopentadecanoyl-1-acylglycerol-3-phosphate O-acyltransferase | 1-anteisopentadecanoyl-sn-glycerol 3-phosphate (12-methyl-tetradecanoyl, anteiso-C15) + fa4coa,Anteiso-C15:0 CoA Anteisopentadecanoyl-CoA => CoA + H+ + 1,2-dianteisopentadecanoyl-sn-glycerol 3-phosphate (12-methyl-tetradecanoyl, anteiso-C15) | cytosol | 2.3.1.51 | SPAR78_RS10660 | -
anteisopentadecanoyl-phosphatidate cytidylyltransferase | CTP + H+ + 1,2-dianteisopentadecanoyl-sn-glycerol 3-phosphate (12-methyl-tetradecanoyl, anteiso-C15) => CDP-1,2-dianteisopentadecanoylglycerol (12-methyl-tetradecanoyl, anteiso-C15) + Diphosphate | cytosol | 2.7.7.41 | SPAR78_RS04820 | -
anteisopentadecanoyl-CDPdiacylglycerolsn-glycerol-3-phosphate 3-phosphatidyltransferase | CDP-1,2-dianteisopentadecanoylglycerol (12-methyl-tetradecanoyl, anteiso-C15) + Glycerol 3-phosphate => CMP + H+ + Phosphatidylglycerophosphate (12-methyl-tetradecanoyl, anteiso-C15) | cytosol | 2.7.8.5 | SPAR78_RS13720 | -
anteisopentadecanoyl-Phosphatidylglycerophosphate phosphohydrolase | H2O + Phosphatidylglycerophosphate (12-methyl-tetradecanoyl, anteiso-C15) => Phosphatidylglycerol (12-methyl-tetradecanoyl, anteiso-C15) + phosphate | cytosol | 3.1.3.27 | SPAR78_RS12110 | -
anteisoheptadecanoyl-glycerol-3-phosphate O-acyltransferase | fa12coa,Anteiso-C17:0 CoA Anteisoheptadecanoyl-CoA + Glycerol 3-phosphate => 1-anteisoheptadecanoyl-sn-glycerol 3-phosphate (14-methyl-hexadecanoyl, anteiso-C17) + CoA | cytosol | 2.3.1.15 | SPAR78_RS10555 and SPAR78_RS03780 | -
anteisoheptadecanoyl-1-acylglycerol-3-phosphate O-acyltransferase | 1-anteisoheptadecanoyl-sn-glycerol 3-phosphate (14-methyl-hexadecanoyl, anteiso-C17) + fa12coa,Anteiso-C17:0 CoA Anteisoheptadecanoyl-CoA => CoA + 1,2-dianteisoheptadecanoyl-sn-glycerol 3-phosphate (14-methyl-hexadecanoyl, anteiso-C17) | cytosol | 2.3.1.51 | SPAR78_RS10660 | -
anteisoheptadecanoyl-phosphatidate cytidylyltransferase | CTP + H+ + 1,2-dianteisoheptadecanoyl-sn-glycerol 3-phosphate (14-methyl-hexadecanoyl, anteiso-C17) => CDP-1,2-dianteisoheptadecanoylglycerol (14-methyl-hexadecanoyl, anteiso-C17) + Diphosphate | cytosol | 2.7.7.41 | SPAR78_RS04820 | -
anteisoheptadecanoyl-CDPdiacylglycerolsn-glycerol-3-phosphate 3-phosphatidyltransferase | CDP-1,2-dianteisoheptadecanoylglycerol (14-methyl-hexadecanoyl, anteiso-C17) + Glycerol 3-phosphate => CMP + H+ + Phosphatidylglycerophosphate (14-methyl-hexadecanoyl, anteiso-C17) | cytosol | 2.7.8.5 | SPAR78_RS13720 | -
anteisoheptadecanoyl-Phosphatidylglycerophosphate phosphohydrolase | H2O + Phosphatidylglycerophosphate (14-methyl-hexadecanoyl, anteiso-C17) => Phosphatidylglycerol (14-methyl-hexadecanoyl, anteiso-C17) + phosphate | cytosol | 3.1.3.27 | SPAR78_RS12110 | -
anteisoheptadecanoyl-CDPdiacylglycerol-serine O-phosphatidyltransferase | CDP-1,2-dianteisoheptadecanoylglycerol (14-methyl-hexadecanoyl, anteiso-C17) + L-serine => CMP + H+ + Phosphatidylserine (14-methyl-hexadecanoyl, anteiso-C17) | cytosol | 2.7.8.8 | - | -
anteisoheptadecanoyl-phosphatidylserine decarboxylase | H+ + Phosphatidylserine (14-methyl-hexadecanoyl, anteiso-C17) => CO2 + Phosphatidylethanolamine (14-methyl-hexadecanoyl, anteiso-C17) | cytosol | 4.1.1.65 | - | -
anteisoheptadecanoyl-phosphatidic acid phosphatase | H2O + 1,2-dianteisoheptadecanoyl-sn-glycerol 3-phosphate (14-methyl-hexadecanoyl, anteiso-C17) => 1,2-Dianteisoheptadecanoyl-sn-glycerol + phosphate | cytosol | 3.1.3.4 | - | -
anteisoheptadecanoyl-UDP-glucosyltransferase (monoglucosyl) | 1,2-Dianteisoheptadecanoyl-sn-glycerol + UDPglucose <=> H+ + Monoglucosyl-1,2 dianteisoheptadecanoylglycerol + UDP | cytosol | - | - | -
anteisoheptadecanoyl-UDP-glucosyltransferase (diglucosyl) | Monoglucosyl-1,2 dianteisoheptadecanoylglycerol + UDPglucose <=> Diglucosyl-1,2 dianteisoheptadecanoylglycerol + H+ + UDP | cytosol | - | - | -
anteisoheptadecanoyl-Diacylglycerol kinase | 1,2-Dianteisoheptadecanoyl-sn-glycerol + ATP => ADP + H+ + 1,2-dianteisoheptadecanoyl-sn-glycerol 3-phosphate (14-methyl-hexadecanoyl, anteiso-C17) | cytosol | 2.7.1.107 | SPAR78_RS08085 | -
isotetradecanoyl-glycerol-3-phosphate O-acyltransferase | Glycerol 3-phosphate + H+ + fa1coa,Iso-C14:0 CoA Isotetradecanoyl-CoA => 1-isotetradecanoyl-sn-glycerol 3-phosphate (12-methyl-tridecanoyl, iso-C14) + CoA | cytosol | 2.3.1.15 | SPAR78_RS10555 and SPAR78_RS03780 | -
isotetradecanoyl-1-acylglycerol-3-phosphate O-acyltransferase | 1-isotetradecanoyl-sn-glycerol 3-phosphate (12-methyl-tridecanoyl, iso-C14) + fa1coa,Iso-C14:0 CoA Isotetradecanoyl-CoA => CoA + H+ + 1,2-diisotetradecanoyl-sn-glycerol 3-phosphate (12-methyl-tridecanoyl, iso-C14) | cytosol | 2.3.1.51 | SPAR78_RS10660 | -
isotetradecanoyl-phosphatidate cytidylyltransferase | CTP + H+ + 1,2-diisotetradecanoyl-sn-glycerol 3-phosphate (12-methyl-tridecanoyl, iso-C14) => CDP-1,2-diisotetradecanoylglycerol (12-methyl-tridecanoyl, iso-C14) + Diphosphate | cytosol | 2.7.7.41 | SPAR78_RS04820 | -
isotetradecanoyl-CDPdiacylglycerolsn-glycerol-3-phosphate 3-phosphatidyltransferase | CDP-1,2-diisotetradecanoylglycerol (12-methyl-tridecanoyl, iso-C14) + Glycerol 3-phosphate => CMP + H+ + Phosphatidylglycerophosphate (12-methyltridecanoyl, iso-C14) | cytosol | 2.7.8.5 | SPAR78_RS13720 | -
isotetradecanoyl-Phosphatidylglycerophosphate phosphohydrolase | H2O + Phosphatidylglycerophosphate (12-methyltridecanoyl, iso-C14) => Phosphatidylglycerol (12-methyltridecanoyl, iso-C14) + phosphate | cytosol | 3.1.3.27 | SPAR78_RS12110 | -
isopentadecanoyl-glycerol-3-phosphate O-acyltransferase | Glycerol 3-phosphate + H+ + fa3coa,Iso-C15:0 CoA Isopentadecanoyl-CoA => 1-isopentadecanoyl-sn-glycerol 3-phosphate (13-methyl-tetradecanoyl, iso-C15) + CoA | cytosol | 2.3.1.15 | SPAR78_RS10555 and SPAR78_RS03780 | -
isopentadecanoyl-1-acylglycerol-3-phosphate O-acyltransferase | 1-isopentadecanoyl-sn-glycerol 3-phosphate (13-methyl-tetradecanoyl, iso-C15) + fa3coa,Iso-C15:0 CoA Isopentadecanoyl-CoA => CoA + H+ + 1,2-diisopentadecanoyl-sn-glycerol 3-phosphate (13-methyl-tetradecanoyl, iso-C15) | cytosol | 2.3.1.51 | SPAR78_RS10660 | -
isopentadecanoyl-phosphatidate cytidylyltransferase | CTP + H+ + 1,2-diisopentadecanoyl-sn-glycerol 3-phosphate (13-methyl-tetradecanoyl, iso-C15) => CDP-1,2-diisopentadecanoylglycerol (13-methyl-tetradecanoyl, iso-C15) + Diphosphate | cytosol | 2.7.7.41 | SPAR78_RS04820 | -
isopentadecanoyl-CDPdiacylglycerolsn-glycerol-3-phosphate 3-phosphatidyltransferase | CDP-1,2-diisopentadecanoylglycerol (13-methyl-tetradecanoyl, iso-C15) + Glycerol 3-phosphate => CMP + H+ + Phosphatidylglycerophosphate (13-methyltetradecanoyl, iso-C15) | cytosol | 2.7.8.5 | SPAR78_RS13720 | -
isopentadecanoyl-Phosphatidylglycerophosphate phosphohydrolase | H2O + Phosphatidylglycerophosphate (13-methyltetradecanoyl, iso-C15) => Phosphatidylglycerol (13-methyltetradecanoyl, iso-C15) + phosphate | cytosol | 3.1.3.27 | SPAR78_RS12110 | -
isohexadecanoyl-glycerol-3-phosphate O-acyltransferase | Glycerol 3-phosphate + H+ + fa6coa,Iso-C16:0 CoA Isohexadecanoyl-CoA => 1-isohexadecanoyl-sn-glycerol 3-phosphate (14-methyl-pentadecanoyl, iso-C16) + CoA | cytosol | 2.3.1.15 | SPAR78_RS10555 and SPAR78_RS03780 | -
isohexadecanoyl-1-acylglycerol-3-phosphate O-acyltransferase | 1-isohexadecanoyl-sn-glycerol 3-phosphate (14-methyl-pentadecanoyl, iso-C16) + fa6coa,Iso-C16:0 CoA Isohexadecanoyl-CoA => CoA + H+ + 1,2-diisohexadecanoyl-sn-glycerol 3-phosphate (14-methyl-pentadecanoyl, iso-C16) | cytosol | 2.3.1.51 | SPAR78_RS10660 | -
isohexadecanoyl-phosphatidate cytidylyltransferase | CTP + H+ + 1,2-diisohexadecanoyl-sn-glycerol 3-phosphate (14-methyl-pentadecanoyl, iso-C16) => CDP-1,2-diisohexadecanoylglycerol (14-methyl-pentadecanoyl, iso-C16) + Diphosphate | cytosol | 2.7.7.41 | SPAR78_RS04820 | -
isohexadecanoyl-CDPdiacylglycerolsn-glycerol-3-phosphate 3-phosphatidyltransferase | CDP-1,2-diisohexadecanoylglycerol (14-methyl-pentadecanoyl, iso-C16) + Glycerol 3-phosphate => CMP + H+ + Phosphatidylglycerophosphate (14-methylpentadecanoyl, iso-C16) | cytosol | 2.7.8.5 | SPAR78_RS13720 | -
isohexadecanoyl-Phosphatidylglycerophosphate phosphohydrolase | H2O + Phosphatidylglycerophosphate (14-methylpentadecanoyl, iso-C16) => Phosphatidylglycerol (14-methylpentadecanoyl, iso-C16) + phosphate | cytosol | 3.1.3.27 | SPAR78_RS12110 | -
isoheptadecanoyl-glycerol-3-phosphate O-acyltransferase | Glycerol 3-phosphate + fa11coa, Iso-C17:0 CoA Isoheptadecanoyl-CoA => 1-isoheptadecanoyl-sn-glycerol 3-phosphate (15-methyl-hexadecanoyl, iso-C17) + CoA | cytosol | 2.3.1.15 | SPAR78_RS03780 and SPAR78_RS10555 | -
isoheptadecanoyl-1-acylglycerol-3-phosphate O-acyltransferase | 1-isoheptadecanoyl-sn-glycerol 3-phosphate (15-methyl-hexadecanoyl, iso-C17) + fa11coa, Iso-C17:0 CoA Isoheptadecanoyl-CoA => CoA + 1,2-diisoheptadecanoyl-sn-glycerol 3-phosphate (15-methyl-hexadecanoyl, iso-C17) | cytosol | 2.3.1.51 | SPAR78_RS10660 | -
isoheptadecanoyl-phosphatidate cytidylyltransferase | CTP + H+ + 1,2-diisoheptadecanoyl-sn-glycerol 3-phosphate (15-methyl-hexadecanoyl, iso-C17) => CDP-1,2-diisoheptadecanoylglycerol (15-methyl-hexadecanoyl, iso-C17) + Diphosphate | cytosol | 2.7.7.41 | SPAR78_RS04820 | -
isoheptadecanoyl-CDPdiacylglycerolsn-glycerol-3-phosphate 3-phosphatidyltransferase | CDP-1,2-diisoheptadecanoylglycerol (15-methyl-hexadecanoyl, iso-C17) + Glycerol 3-phosphate => CMP + H+ + Phosphatidylglycerophosphate (15-methyl-hexadecanoyl, iso-C17) | cytosol | 2.7.8.5 | SPAR78_RS13720 | -
isoheptadecanoyl-Phosphatidylglycerophosphate phosphohydrolase | H2O + Phosphatidylglycerophosphate (15-methyl-hexadecanoyl, iso-C17) => Phosphatidylglycerol (15-methyl-hexadecanoyl, iso-C17) + phosphate | cytosol | 3.1.3.27 | SPAR78_RS12110 | -
isoheptadecanoyl-CDPdiacylglycerol-serine O-phosphatidyltransferase | CDP-1,2-diisoheptadecanoylglycerol (15-methyl-hexadecanoyl, iso-C17) + L-serine => CMP + H+ + Phosphatidylserine (15-methyl-hexadecanoyl, iso-C17) | cytosol | 2.7.8.8 | - | -
isoheptadecanoyl-phosphatidylserine decarboxylase | H+ + Phosphatidylserine (15-methyl-hexadecanoyl, iso-C17) => CO2 + Phosphatidylethanolamine (15-methyl-hexadecanoyl, iso-C17) | cytosol | 4.1.1.65 | - | -
isoheptadecanoyl-phosphatidic acid phosphatase | H2O + 1,2-diisoheptadecanoyl-sn-glycerol 3-phosphate (15-methyl-hexadecanoyl, iso-C17) => 1,2-Diisoheptadecanoyl-sn-glycerol + phosphate | cytosol | 3.1.3.4 | - | -
isoheptadecanoyl-Diacylglycerol kinase | 1,2-Diisoheptadecanoyl-sn-glycerol + ATP => ADP + H+ + 1,2-diisoheptadecanoyl-sn-glycerol 3-phosphate (15-methyl-hexadecanoyl, iso-C17) | cytosol | 2.7.1.107 | SPAR78_RS08085 | -
glycerol-3-phosphate cytidylyltransferase | CTP + Glycerol 3-phosphate + H+ => CDPglycerol + Diphosphate | cytosol | 2.7.7.39 | - | -
Glycerol-3-Phosphate Dehydrogenase (NAD) | Glycerol 3-phosphate + NAD+ <=> Dihydroxyacetone phosphate + H+ + NADH | cytosol | 1.1.1.94 | SPAR78_RS13075 | -
glycerol-3-phosphate dehydrogenase (NADP) | Glycerol 3-phosphate + NADP+ => Dihydroxyacetone phosphate + H+ + NADPH | cytosol | 1.1.1.94 | SPAR78_RS13075 | -
glycerol 3 phosphate oxidase | Glycerol 3-phosphate + O2 => Dihydroxyacetone phosphate + Hydrogen peroxide | cytosol | 1.1.3.21 | SPAR78_RS13535 | -
diacylglycerol kinase (n-C12:0) | 1,2-Diacyl-sn-glycerol (didodecanoyl, n-C12:0) + ATP => ADP + H+ + 1,2-didodecanoyl-sn-glycerol 3-phosphate | cytosol | 2.7.1.107 | SPAR78_RS08085 | -
diacylglycerol kinase (n-C14:0) | 1,2-Diacyl-sn-glycerol (ditetradecanoyl, n-C14:0) + ATP => ADP + H+ + 1,2-ditetradecanoyl-sn-glycerol 3-phosphate | cytosol | 2.7.1.107 | SPAR78_RS08085 | -
diacylglycerol kinase (n-C14:1) | 1,2-Diacyl-sn-glycerol (ditetradec-7-enoyl, n-C14:1) + ATP => ADP + H+ + 1,2-ditetradec-7-enoyl-sn-glycerol 3-phosphate | cytosol | 2.7.1.107 | SPAR78_RS08085 | -
diacylglycerol kinase (n-C16:0) | 1,2-Diacyl-sn-glycerol (dihexadecanoyl, n-C16:0) + ATP => ADP + H+ + 1,2-dihexadecanoyl-sn-glycerol 3-phosphate | cytosol | 2.7.1.107 | SPAR78_RS08085 | -
diacylglycerol kinase (n-C16:1) | 1,2-Diacyl-sn-glycerol (dihexadec-9-enoyl, n-C16:1) + ATP => ADP + H+ + 1,2-dihexadec-9-enoyl-sn-glycerol 3-phosphate | cytosol | 2.7.1.107 | SPAR78_RS08085 | -
diacylglycerol kinase (n-C18:1) | 1,2-Diacyl-sn-glycerol (dioctadec-11-enoyl, n-C18:1) + ATP => ADP + H+ + 1,2-dioctadec-11-enoyl-sn-glycerol 3-phosphate | cytosol | 2.7.1.107 | SPAR78_RS08085 | -
Glycerophosphodiester Phosphodiesterase (Glycerophosphocholine) | sn-Glycero-3-phosphocholine + H2O => Choline + Glycerol 3-phosphate + H+ | cytosol | 3.1.4.2, 3.1.4.46 | SPAR78_RS08210 or SPAR78_RS12150 | -
Glycerophosphodiester phosphodiesterase (Glycerophosphoethanolamine) | sn-Glycero-3-phosphoethanolamine + H2O => Ethanolamine + Glycerol 3-phosphate + H+ | cytosol | 3.1.4.46 | SPAR78_RS08210 or SPAR78_RS12150 | -
Glycerophosphodiester phosphodiesterase (Glycerophosphoglycerol) | Glycerophosphoglycerol + H2O => Glycerol 3-phosphate + Glycerol + H+ | cytosol | 3.1.4.46 | SPAR78_RS08210 or SPAR78_RS12150 | -
anteisopentadecanoyl-Diacylglycerol kinase | 1,2-Dianteisopentadecanoyl-sn-glycerol + ATP => ADP + H+ + 1,2-dianteisopentadecanoyl-sn-glycerol 3-phosphate (12-methyl-tetradecanoyl, anteiso-C15) | cytosol | 2.7.1.107 | SPAR78_RS08085 | -
isohexadecanoyl-Diacylglycerol kinase | 1,2-Diisohexadecanoyl-sn-glycerol + ATP => ADP + H+ + 1,2-diisohexadecanoyl-sn-glycerol 3-phosphate (14-methyl-pentadecanoyl, iso-C16) | cytosol | 2.7.1.107 | SPAR78_RS08085 | -
isopentadecanoyl-Diacylglycerol kinase | 1,2-Diisopentadecanoyl-sn-glycerol + ATP => ADP + H+ + 1,2-diisopentadecanoyl-sn-glycerol 3-phosphate (13-methyl-tetradecanoyl, iso-C15) | cytosol | 2.7.1.107 | SPAR78_RS08085 | -
isotetradecanoyl-Diacylglycerol kinase | 1,2-Diisotetradecanoyl-sn-glycerol + ATP => ADP + H+ + 1,2-diisotetradecanoyl-sn-glycerol 3-phosphate (12-methyl-tridecanoyl, iso-C14) | cytosol | 2.7.1.107 | SPAR78_RS08085 | -

Subsystem: Glycerophospholipid metabolism